AGORA2 Escherichia coli EC1869: Nitrogen metabolism
Organism: Escherichia coli EC1869
7 reactions and 6 genes.

1. carbamate hydro-lyase (CBMTHL), EC 4.2.1.104
   Cyanate + H2O => Carbamate  (cytosol)
   Genes: WP_000616247.1 or ECEC1869_RS22935
   MetaNetX MNXR17227

2. carbamate hydro-lyase (CBMTHL2), EC 4.2.1.104
   Carbamate + 2 H+ <=> CO2 + Ammonium  (cytosol)
   Genes: ECEC1869_RS22935 or WP_000616247.1
   MetaNetX MNXR81877

3. Cyanate C-N-lyase (CYNTCNL)
   Cyanate + H+ + Bicarbonate <=> Carbamate + CO2  (cytosol)
   Genes: ECEC1869_RS22935 or WP_000616247.1

4. NADH:hydroxylamine oxidoreductase (HAMNOR)
   H2O + NAD+ + Ammonium <=> 2 H+ + Hydroxylamine + NADH  (cytosol)
   Genes: WP_000458817.1 or ECEC1869_RS20110

5. nitric oxide dioxygenase (NODOx), EC 1.14.12.17
   NADH + 2 Nitric oxide + 2 O2 => H+ + NAD+ + 2 Nitrate  (cytosol)
   Genes: 1005553.3.3452_88.peg
   MetaNetX MNXR3849

6. nitric oxide dioxygenase (NODOy), EC 1.14.12.17
   NADPH + 2 Nitric oxide + 2 O2 => H+ + NADP+ + 2 Nitrate  (cytosol)
   Genes: 1005553.3.3452_88.peg
   MetaNetX MNXR3850

7. Ureidoglycolate hydrolase (UGLYCH), EC 3.5.3.19
   H2O + 2 H+ + (-)-Ureidoglycolate => CO2 + glyoxylate + 2 Ammonium  (cytosol)
   Genes: ECEC1869_RS22075
   MetaNetX MNXR84388